Isoleucine degradation in Pseudomonas putida
Subsystem of Pseudomonas putida GB-1 SEED model (ModelSEED/ProjectNotebooks), a genome-scale metabolic model of Pseudomonas putida. It holds 9 reactions and 19 genes.

- 2-Oxoglutarate + L-Isoleucine ⇌ L-Glutamate + 3MOP in the cytosol. L-Isoleucine:2-oxoglutarate aminotransferase (EC 2.6.1.42), encoded by peg.2400.
- TPP + H+ + 3MOP → CO2 + 2-Methyl-1-hydroxybutyl-TPP in the cytosol. rxn07434 (EC 1.2.4.4), encoded by peg.3936 and peg.3937.
- Lipoamide + 2-Methyl-1-hydroxybutyl-TPP ⇌ TPP + S-(2-Methylbutanoyl)-dihydrolipoamide-E in the cytosol. rxn07435 (EC 1.2.4.4), encoded by peg.3936 and peg.3937.
- Dihydrolipoamide + 2-Methylbutyryl-CoA ⇌ CoA + S-(2-Methylbutanoyl)-dihydrolipoamide-E in the cytosol. (S)-2-methylbutanoyl-CoA:enzyme N6-(dihydrolipoyl)lysine (EC 2.3.1.168), encoded by peg.3938.
- NAD + 2-methyl-3-hydroxy-butyryl-CoA ⇌ NADH + H+ + 2-Methylacetoacetyl-CoA in the cytosol. (2S,3S)-3-hydroxy-2-methylbutanoyl-CoA:NAD+ oxidoreductase (EC 1.1.1.35), encoded by (peg.1663) or (peg.323).
- Acetyl-CoA + Propionyl-CoA ⇌ CoA + 2-Methylacetoacetyl-CoA in the cytosol. Propanoyl-CoA:acetyl-CoA C-acyltransferase (EC 2.3.1.16), encoded by (peg.1664) or (peg.2134) or (peg.4599) or (peg.622).
- 2-methyl-3-hydroxy-butyryl-CoA ⇌ H2O + Tiglyl-CoA in the cytosol. (2S,3S)-3-Hydroxy-2-methylbutanoyl-CoA hydro-liase (EC 4.2.1.17), encoded by (peg.1663) or (peg.2159) or (peg.2165).
- FAD + 2-Methylbutyryl-CoA ⇌ FADH2 + Tiglyl-CoA in the cytosol. (S)-2-methylbutanoyl-CoA:acceptor 2,3-oxidoreductase (EC 1.3.99.3), encoded by peg.1827.
- O2 + 2 2-Methylbutyryl-CoA → 2 H2O + 2 Tiglyl-CoA in the cytosol. (S)-2-methylbutanoyl-CoA:oxygen 2,3-oxidoreductase (EC 1.3.99.2), encoded by (peg.1457) or (peg.1829) or (peg.2166) or (peg.2259) or (peg.2419) or (peg.2521).

Genes: peg.2400, peg.1663, peg.323, peg.1664, peg.2134, peg.4599, peg.622, peg.3936, peg.3937, peg.3938, peg.2159, peg.2165, peg.1827, peg.1457, peg.1829, peg.2166, peg.2259, peg.2419, peg.2521